EMBL GEMs Lactobacillus kalixensis DSM 16043: Nucleotides and nucleic acids
Organism: Lactobacillus kalixensis DSM 16043
8 reactions and 6 genes.
The model file names no subsystems; reactions are grouped by the subsystem or pathway that their identifiers have in BiGG, VMH, KEGG or MetaCyc, so a group may be only a fragment of its pathway.

- ATP + Deoxycytidine -> ADP + DCMP + H+ in the cytosol. Deoxycytidine kinase (EC 2.7.1.145, 2.7.1.213, 2.7.1.74), encoded by WP_057800202.1.
- GTP + Nicotinamide adenine dinucleotide -> GDP + H+ + Nicotinamide adenine dinucleotide phosphate in the cytosol. NAD kinase  GTP (EC 2.7.1.23), encoded by WP_057797099.1.
- DATP + Nicotinamide adenine dinucleotide -> DADP + H+ + Nicotinamide adenine dinucleotide phosphate in the cytosol. NAD kinase  dATP (EC 2.7.1.23), encoded by WP_057797099.1.
- DGTP + Nicotinamide adenine dinucleotide -> DGDP + H+ + Nicotinamide adenine dinucleotide phosphate in the cytosol. NAD kinase  dGTP (EC 2.7.1.23), encoded by WP_057797099.1.
- DCTP + Nicotinamide adenine dinucleotide -> DCDP + H+ + Nicotinamide adenine dinucleotide phosphate in the cytosol. NAD kinase  dCTP (EC 2.7.1.23), encoded by WP_057797099.1.
- DTTP + Nicotinamide adenine dinucleotide -> DTDP + H+ + Nicotinamide adenine dinucleotide phosphate in the cytosol. NAD kinase  dTTP (EC 2.7.1.23), encoded by WP_057797099.1.
- ATP + N2-Formyl-N1-(5-phospho-D-ribosyl)glycinamide + L-Glutamine + H2O -> ADP + 2-(Formamido)-N1-(5-phospho-D-ribosyl)acetamidine + L-Glutamate + 2 H+ + Phosphate in the cytosol. Phosphoribosylformylglycinamidine synthase (EC 6.3.5.3), encoded by WP_057797888.1 and WP_057797890.1 and WP_057797892.1.
- ATP + 2-(Formamido)-N1-(5-phospho-D-ribosyl)acetamidine -> ADP + 5-amino-1-(5-phospho-D-ribosyl)imidazole + H+ + Phosphate in the cytosol. Phosphoribosylaminoimidazole synthetase (EC 6.3.3.1), encoded by WP_057797884.1.

Genes: WP_057800202.1, WP_057797099.1, WP_057797884.1, WP_057797888.1, WP_057797890.1, WP_057797892.1